Gut microbiome atlas model msp_0654: Lysine biosynthesis
Organism: Firmicutes bacterium CAG:103 (metagenomic species pangenome msp_0654)
13 reactions.
The model file names no subsystems; reactions are grouped by the subsystem or pathway that their identifiers have in BiGG, VMH, KEGG or MetaCyc, so a group may be only a fragment of its pathway.

- H2O + Acetyl-CoA + 2-Oxoglutarate → CoA + H+ + Homocitrate in the cytosol. 2-Hydroxybutane-1,2,4-tricarboxylate 2-oxoglutarate-lyase (EC 2.3.3.14, 4.1.3.21), no gene assigned.
- 2-Oxoglutarate + L-2-Aminoadipate ⇌ L-Glutamate + 2-Oxoadipate in the cytosol. L-2-Aminoadipate:2-oxoglutarate aminotransferase (EC 2.6.1.39), no gene assigned.
- 2-Oxoglutarate + N-acetyl-LL-2,6-diaminopimelate ⇌ L-Glutamate + L-2-Acetamido-6-oxopimelate in the cytosol. Acetyl-L,L-diaminopimelate aminotransferase (EC 2.6.1.-), no gene assigned.
- 2-Oxoglutarate + N-Succinyl-L-2,6-diaminopimelate ⇌ L-Glutamate + N-Succinyl-L-2-amino-6-oxopimelate in the cytosol. N-Succinyl-L-2,6-diaminoheptanedioate:2-ocoglytarate (EC 2.6.1.17), no gene assigned.
- CoA + N-Succinyl-L-2-amino-6-oxopimelate → H2O + Succinyl-CoA + tetrahydrodipicolinate in the cytosol. Succinyl-CoA:2,3,4,5-tetrahydropyridine-2,6-dicarboxylate (EC 2.3.1.117), no gene assigned.
- NADP + tetrahydrodipicolinate ⇌ NADPH + H+ + Dihydrodipicolinate in the cytosol. 2,3,4,5-Tetrahydrodipicolinate:NADP+ oxidoreductase (EC 1.3.1.26), no gene assigned.
- H2O + Acetyl-CoA + tetrahydrodipicolinate ⇌ CoA + L-2-Acetamido-6-oxopimelate in the cytosol. Acetyl-CoA:L-2,3,4,5-tetrahydrodipicolinate N2-acetyltransferase (EC 2.3.1.89), no gene assigned.
- H2O + N-acetyl-LL-2,6-diaminopimelate → Acetate + LL-2,6-Diaminopimelate in the cytosol. N6-Acetyl-LL-2,6-diaminoheptanedioate amidohydrolase (EC 3.5.1.47), no gene assigned.
- LL-2,6-Diaminopimelate ⇌ meso-2,6-Diaminopimelate in the cytosol. LL-2,6-Diaminoheptanedioate 2-epimerase (EC 5.1.1.7), no gene assigned.
- H+ + meso-2,6-Diaminopimelate → CO2 + L-Lysine in the cytosol. meso-2,6-Diaminoheptanedioate carboxy-lyase (EC 4.1.1.20), no gene assigned.
- ATP + meso-2,6-Diaminopimelate + UDP-N-acetylmuramoyl-L-alanyl-D-glutamate → ADP + Phosphate + H+ + UDP-N-acetylmuramoyl-L-alanyl-D-gamma-glutamyl-meso-2-6-diaminopimelate in the cytosol. UDP-N-acetylmuramoyl-L-alanyl-D-glutamate:meso-2,6- (EC 6.3.2.13), no gene assigned.
- ATP + Ala-Ala + UDP-N-acetylmuramoyl-L-alanyl-D-gamma-glutamyl-meso-2-6-diaminopimelate → ADP + Phosphate + H+ + UDP-N-acetylmuramoyl-L-alanyl-D-glutamyl-6-carboxy-L-lysyl-D-alanyl- D-alanine in the cytosol. UDP-N-acetylmuramoyl-L-alanyl-D-glutamyl-meso-2,6- (EC 6.3.2.10, 6.3.2.15), no gene assigned.
- 2-Oxoglutarate + LL-2,6-Diaminopimelate → H2O + L-Glutamate + H+ + tetrahydrodipicolinate in the cytosol. LL-2,6-diaminoheptanedioate:2-oxoglutarate aminotransferase (EC 2.6.1.83), no gene assigned.